Prevotella corporis MJR7716 (ModelSEED/AGORA2_models): Glycolysis / Gluconeogenesis
Organism: Prevotella corporis
18 reactions and 19 genes.
The model file names no subsystems; reactions are grouped by the subsystem or pathway that their identifiers have in BiGG, VMH, KEGG or MetaCyc, so a group may be only a fragment of its pathway.

1. Enolase (ENO), EC 4.2.1.11
   D-Glycerate 2-phosphate <-> H2O + Phosphoenolpyruvate  (cytoplasm)
   Genes: Prevotella_corporis_MJR7716__.RAST.CDS.2353

2. Pyruvate Kinase (PYK), EC 2.7.1.40
   ADP + H+ + Phosphoenolpyruvate -> ATP + Pyruvate  (cytoplasm)
   Genes: Prevotella_corporis_MJR7716__.RAST.CDS.426

3. aldose 1-epimerase (glucose), reversible (GALM1r), EC 5.1.3.3
   beta D-glucose <-> D-glucose  (cytoplasm)
   Genes: Prevotella_corporis_MJR7716__.RAST.CDS.531

4. Hexokinase (D-Glucose:ATP) (HEX1), EC 2.7.1.1, 2.7.1.2
   ATP + D-glucose -> ADP + D-Glucose 6-phosphate + H+  (cytoplasm)
   Genes: Prevotella_corporis_MJR7716__.RAST.CDS.1128

5. Glucose-6-Phosphate Isomerase (PGI), EC 5.3.1.9
   D-Glucose 6-phosphate <-> D-Fructose 6-phosphate  (cytoplasm)
   Genes: Prevotella_corporis_MJR7716__.RAST.CDS.158

6. beta-D-Glucose 6-phosphate ketol-isomerase (G6PI3), EC 5.3.1.9
   beta-D-glucose 6-phosphate <-> D-Fructose 6-phosphate  (cytoplasm)
   Genes: Prevotella_corporis_MJR7716__.RAST.CDS.158

7. Phosphofructokinase (PFK), EC 2.7.1.11
   ATP + D-Fructose 6-phosphate -> ADP + D-Fructose 1,6-bisphosphate + H+  (cytoplasm)
   Genes: Prevotella_corporis_MJR7716__.RAST.CDS.2283

8. Fructose-Bisphosphate Aldolase (FBA), EC 4.1.2.13
   D-Fructose 1,6-bisphosphate <-> Dihydroxyacetone phosphate + Glyceraldehyde 3-phosphate  (cytoplasm)
   Genes: Prevotella_corporis_MJR7716__.RAST.CDS.2061

9. Triose-Phosphate Isomerase (TPI), EC 5.3.1.1
   Dihydroxyacetone phosphate <-> Glyceraldehyde 3-phosphate  (cytoplasm)
   Genes: Prevotella_corporis_MJR7716__.RAST.CDS.104

10. Glyceraldehyde-3-Phosphate Dehydrogenase (GAPD), EC 1.2.1.12, 1.2.1.59
   Glyceraldehyde 3-phosphate + NAD+ + phosphate <-> 3-Phospho-D-glyceroyl phosphate + H+ + NADH  (cytoplasm)
   Genes: Prevotella_corporis_MJR7716__.RAST.CDS.1106

11. Phosphoglycerate Kinase (PGK), EC 2.7.2.3
   3-Phospho-D-glycerate + ATP <-> 3-Phospho-D-glyceroyl phosphate + ADP  (cytoplasm)
   Genes: Prevotella_corporis_MJR7716__.RAST.CDS.1948

12. Fructose-Bisphosphatase (FBP), EC 3.1.3.11
   D-Fructose 1,6-bisphosphate + H2O -> D-Fructose 6-phosphate + phosphate  (cytoplasm)
   Genes: Prevotella_corporis_MJR7716__.RAST.CDS.1775

13. glycine-cleavage complex (GCCc), EC 1.8.1.4
   Dihydrolipolprotein + NAD+ -> H+ + Lipoylprotein + NADH  (cytoplasm)
   Genes: Prevotella_corporis_MJR7716__.RAST.CDS.124 or (unknown gene and Prevotella_corporis_MJR7716__.RAST.CDS.121) or (Prevotella_corporis_MJR7716__.RAST.CDS.122 and Prevotella_corporis_MJR7716__.RAST.CDS.121 and Prevotella_corporis_MJR7716__.RAST.CDS.123)

14. glycogen phosphorylase (GLCP)
   Glycogen + phosphate -> D-Glucose 1-phosphate  (cytoplasm)
   Genes: Prevotella_corporis_MJR7716__.RAST.CDS.1369

15. ATPD-glucose 6-phosphotransferase (HEXb), EC 2.7.1.1
   ATP + beta D-glucose -> ADP + beta-D-glucose 6-phosphate + H+  (cytoplasm)
   Genes: Prevotella_corporis_MJR7716__.RAST.CDS.1128

16. phosphoglucomutase (PGMT2), EC 5.4.2.2
   beta D-Glucose 1-phosphate <-> beta-D-glucose 6-phosphate  (cytoplasm)
   Genes: Prevotella_corporis_MJR7716__.RAST.CDS.310 or Prevotella_corporis_MJR7716__.RAST.CDS.159

17. pyruvate dehydrogenase (dihydrolipoamide dehydrogenase) (PDHc), EC 1.8.1.4
   dihydrolipoamide + NAD+ -> H+ + lipoamide + NADH  (cytoplasm)
   Genes: Prevotella_corporis_MJR7716__.RAST.CDS.124

18. Phosphoglycerate Mutase (PGM), EC 5.4.2.1, 5.4.2.11, 5.4.2.12
   D-Glycerate 2-phosphate <-> 3-Phospho-D-glycerate  (cytoplasm)
   Genes: Prevotella_corporis_MJR7716__.RAST.CDS.1305